Lactobacillus equicursoris DSM 19284 = JCM 14600 = CIP 110162 (Tjmoutinho/Lactobacillus): Porphyrin and chlorophyll metabolism
Organism: Lactobacillus equicursoris DSM 19284 = JCM 14600 = CIP 110162
24 reactions and 4 genes.
The model file names no subsystems; reactions are grouped by the subsystem or pathway that their identifiers have in BiGG, VMH, KEGG or MetaCyc, so a group may be only a fragment of its pathway.

reaction | equation | compartment | EC | gene rule | PMID
protoheme ferro-lyase (protoporphyrin-forming) | Heme + 2 H+ => Protoporphyrin + Fe2+ | cytosol | 4.99.1.1 | - | -
Protoporphyrinogen-IX:oxygen oxidoreductase | 6 H2O + 2 Protoporphyrin => 3 O2 + 2 ProtoporphyrinogenIX | cytosol | 1.3.3.4 | - | -
Coproporphyrinogen:oxygen oxidoreductase(decarboxylating) | 2 H2O + 2 CO2 + ProtoporphyrinogenIX => O2 + 2 H+ + CoproporphyrinogenIII | cytosol | 1.3.3.3 | - | -
Uroporphyrinogen-III carboxy-lyase | 4 CO2 + CoproporphyrinogenIII => 4 H+ + UroporphyrinogenIII | cytosol | 4.1.1.37 | - | -
S-Adenosyl-L-methionine:uroporphyrin-III C-methyltransferase | 2 S-Adenosyl-L-methionine + UroporphyrinogenIII => 2 S-Adenosyl-homocysteine + H+ + Precorrin 2 | cytosol | 2.1.1.107 | - | -
cobalt-precorrin-4 methyltransferase | S-Adenosyl-homocysteine + H+ + Cobalt-precorrin 5 => S-Adenosyl-L-methionine + Cobalt-precorrin 4 | cytosol | 2.1.1.133 | - | -
precorrin-3B C17-methyltransferase | S-Adenosyl-homocysteine + Cobalt-precorrin 4 => S-Adenosyl-L-methionine + Cobalt-precorrin 3 | cytosol | 2.1.1.131 | - | -
S-Adenosyl-L-methionine:uroporphyrin-III C-methyltransferase | NAD + Precorrin 2 => NADH + 2 H+ + Sirohydrochlorin | cytosol | 1.3.1.76 | - | -
S-Adenosyl-L-methionine:uroporphyrin-III C-methyltransferase | Sirohydrochlorin + Fe2+ => 2 H+ + Siroheme | cytosol | 4.99.1.4 | - | -
sirohydrochlorin cobalt-lyase | 2 H+ + Cobalt-precorrin 2 => Co2+ + Sirohydrochlorin | cytosol | 4.99.1.3 | - | -
precorrin-8X methylmutase | Cobyrinate => 2 H+ + Cobalt-precorrin 8 | cytosol | 5.4.1.2, 5.4.99.60 | - | -
Fe(II):oxygen oxidoreductase | 2 H2O + 4 fe3 => O2 + 4 H+ + 4 Fe2+ | cytosol | 1.16.3.1 | - | -
Nicotinate-nucleotide:dimethylbenzimidazole phospho-D-ribosyltransferase | Nicotinate ribonucleotide + Dimethylbenzimidazole => H+ + Niacin + alpha-Ribazole 5'-phosphate | cytosol | 2.4.2.21 | - | -
alpha-ribazole 5-phosphate phosphatase | H2O + alpha-Ribazole 5'-phosphate => Phosphate + alpha-Ribazole | cytosol | 3.1.3.73 | - | -
Adenosylcobalamin 5'-phosphate synthase | alpha-Ribazole + Adenosylcobinamide-GDP => H+ + GMP + Calomide | cytosol | 2.7.8.26 | - | -
precorrin-6A reductase | NADP + Cobalt-precorrin 6B => NADPH + H+ + Cobalt-precorrin 6 | cytosol | 1.3.1.54 | - | -
ATP:cobinamide Cobeta-adenosyltransferase | ATP + H+ + Cobinamide => Triphosphate + Adenosyl cobinamide | cytosol | 2.5.1.17 | - | -
ATP:cob(I)yrinic acid-a,c-diamide Cobeta-adenosyltransferase | Triphosphate + Adenosyl cobyrinate diamide => ATP + H+ + Cob(I)yrinate diamide | cytosol | 2.5.1.17 | - | -
Adenosyl cobinamide kinase | ATP + Adenosyl cobinamide => ADP + H+ + Adenosyl cobinamide phosphate | cytosol | 2.7.1.156 | - | -
Adenosyl cobinamide phosphate guanyltransferase | GTP + Adenosyl cobinamide phosphate => PPi + H+ + Adenosylcobinamide-GDP | cytosol | 2.7.7.62 | - | -
adenosylcobinamide amidohydrolase | H2O + Adenosyl cobinamide => 1-Aminopropan-2-ol + Adenosylcobyric acid | cytosol | 3.5.1.90 | - | -
adenosylcobyric acid synthase (glutamine-hydrolysing) | 4 ADP + 4 Phosphate + 4 L-Glutamate + 4 H+ + Adenosylcobyric acid => 4 H2O + 4 ATP + 4 L-Glutamine + Adenosyl cobyrinate diamide | cytosol | 6.3.5.10 | - | -
cobyrinate:L-glutamine amido-ligase (ADP-forming) | 2 H2O + 2 ATP + 2 L-Glutamine + Cobyrinate <=> 2 ADP + 2 Phosphate + 2 L-Glutamate + 2 H+ + Cob(II)yrinate diamide | cytosol | 6.3.5.11 | 1293597_._3_._peg_._753 or 1293597_._3_._peg_._754 | -
L-Glutamate:tRNA(Glu) ligase (AMP-forming) | ATP + L-Glutamate + tRNA-Glu => PPi + AMP + H+ + L-Glutamyl-tRNA-Glu | cytosol | 6.1.1.17, 6.1.1.24 | 1293597_._3_._peg_._1190 or 1293597_._3_._peg_._1191 | -

Genes: 1293597_._3_._peg_._1190, 1293597_._3_._peg_._1191, 1293597_._3_._peg_._753, 1293597_._3_._peg_._754